A KEGG organism pathway
Organism: Pseudanabaena sp. ABRG5-3 (Prokaryotes > Bacteria > Cyanobacteriota > Pseudanabaena) (part 2 of 3)
Derived from the reference map by orthology, which does not show that the pathway is active here.

[Reaction sequence 16 (genes listed for only part of it)]
(2) 2,5-Diamino-6-(5-phospho-D-ribosylamino)pyrimidin-4(3H)-one <=> 5-Amino-6-(5'-phosphoribosylamino)uracil. 2,5-Diamino-6-(5-phospho-D-ribosylamino)pyrimidin-4(3H)-one + H2O <=> 5-Amino-6-(5'-phosphoribosylamino)uracil + Ammonia (R03459, EC 3.5.4.26). Catalysed by diaminohydroxyphosphoribosylaminopyrimidine deaminase / 5-amino-6-(5-phosphoribosylamino)uracil reductase: ribD (ABRG53_1422).
(3) 5-Amino-6-(5'-phosphoribosylamino)uracil <=> 5-Amino-6-(5'-phospho-D-ribitylamino)uracil. 5-Amino-6-(5'-phospho-D-ribitylamino)uracil + NADP+ <=> 5-Amino-6-(5'-phosphoribosylamino)uracil + NADPH + H+ (R03458, EC 1.1.1.193). Catalysed by diaminohydroxyphosphoribosylaminopyrimidine deaminase / 5-amino-6-(5-phosphoribosylamino)uracil reductase: ribD.
(4) 5-Amino-6-(5'-phospho-D-ribitylamino)uracil <=> 5-Amino-6-(1-D-ribitylamino)uracil. Reaction R07280. No gene is listed for this step.
(5) New starting compound: D-Ribulose 5-phosphate <=> L-3,4-Dihydroxybutan-2-one 4-phosphate. D-Ribulose 5-phosphate <=> L-3,4-Dihydroxybutan-2-one 4-phosphate + Formate (R07281, EC 4.1.99.12). Catalysed by 3,4-dihydroxy 2-butanone 4-phosphate synthase / GTP cyclohydrolase II: ribA.
(6) 5-Amino-6-(1-D-ribitylamino)uracil + L-3,4-Dihydroxybutan-2-one 4-phosphate <=> 6,7-Dimethyl-8-(D-ribityl)lumazine. 5-Amino-6-(1-D-ribitylamino)uracil + L-3,4-Dihydroxybutan-2-one 4-phosphate <=> 6,7-Dimethyl-8-(D-ribityl)lumazine + 2 H2O + Orthophosphate (R04457, EC 2.5.1.78). Catalysed by 6,7-dimethyl-8-ribityllumazine synthase: ribH (ABRG53_2917).
(7) 6,7-Dimethyl-8-(D-ribityl)lumazine <=> Riboflavin. 2 6,7-Dimethyl-8-(D-ribityl)lumazine <=> Riboflavin + 5-Amino-6-(1-D-ribitylamino)uracil (R00066, EC 2.5.1.9). Catalysed by riboflavin synthase: ribC (ABRG53_3983).
(8) Riboflavin <=> FMN. ATP + Riboflavin <=> ADP + FMN (R00549, EC 2.7.1.26). Catalysed by riboflavin kinase / FMN adenylyltransferase: ABRG53_1659.
(9) FMN <=> FAD. ATP + FMN <=> Diphosphate + FAD (R00161, EC 2.7.7.2). Catalysed by riboflavin kinase / FMN adenylyltransferase: ABRG53_1659.

[Reaction sequence 17 (genes listed for only part of it)]
(1) Phosphoenolpyruvate + D-Erythrose 4-phosphate <=> 2-Dehydro-3-deoxy-D-arabino-heptonate 7-phosphate. Phosphoenolpyruvate + D-Erythrose 4-phosphate + H2O <=> 2-Dehydro-3-deoxy-D-arabino-heptonate 7-phosphate + Orthophosphate (R01826, EC 2.5.1.54). Catalysed by 3-deoxy-7-phosphoheptulonate synthase: aroF (ABRG53_2247); 3-deoxy-7-phosphoheptulonate synthase: ccmA (ABRG53_0986).
(2) 2-Dehydro-3-deoxy-D-arabino-heptonate 7-phosphate <=> 3-Dehydroquinate. 2-Dehydro-3-deoxy-D-arabino-heptonate 7-phosphate <=> 3-Dehydroquinate + Orthophosphate (R03083, EC 4.2.3.4). Catalysed by 3-dehydroquinate synthase: aroB (ABRG53_1263).
(3) 3-Dehydroquinate <=> 3-Dehydroshikimate. 3-Dehydroquinate <=> 3-Dehydroshikimate + H2O (R03084, EC 4.2.1.10). Catalysed by 3-dehydroquinate dehydratase II: aroQ (ABRG53_0662).
(4) 3-Dehydroshikimate <=> Shikimate. Reaction R02413. No gene is listed for this step.
(5) Shikimate <=> Shikimate 3-phosphate. ATP + Shikimate <=> ADP + Shikimate 3-phosphate (R02412, EC 2.7.1.71). Catalysed by shikimate kinase: aroK (ABRG53_1838).
(6) Shikimate 3-phosphate <=> 5-O-(1-Carboxyvinyl)-3-phosphoshikimate. Phosphoenolpyruvate + Shikimate 3-phosphate <=> Orthophosphate + 5-O-(1-Carboxyvinyl)-3-phosphoshikimate (R03460, EC 2.5.1.19). Catalysed by 3-phosphoshikimate 1-carboxyvinyltransferase: aroA (ABRG53_1119).
(7) 5-O-(1-Carboxyvinyl)-3-phosphoshikimate <=> Chorismate. 5-O-(1-Carboxyvinyl)-3-phosphoshikimate <=> Chorismate + Orthophosphate (R01714, EC 4.2.3.5). Catalysed by chorismate synthase: aroC (ABRG53_1916).

[Reaction sequence 18 (genes listed for only part of it)]
(1) Acetyl-CoA + Oxaloacetate <=> Citrate. Citrate + CoA <=> Acetyl-CoA + H2O + Oxaloacetate (R00351, EC 2.3.3.1, 2.3.3.5). Catalysed by citrate synthase: gltA (ABRG53_4095).
(2) Citrate <=> cis-Aconitate. Citrate <=> cis-Aconitate + H2O (R01325, EC 4.2.1.3). Catalysed by aconitate hydratase 2 / 2-methylisocitrate dehydratase: acnB (ABRG53_0075).
(3) cis-Aconitate <=> Isocitrate. Isocitrate <=> cis-Aconitate + H2O (R01900, EC 4.2.1.3). Catalysed by aconitate hydratase 2 / 2-methylisocitrate dehydratase: acnB.
(4) Isocitrate <=> Glyoxylate. Reaction R00479. No gene is listed for this step.
(5) Acetyl-CoA + Glyoxylate => (S)-Malate. Reaction R00472 or R00473 then R10612. No gene is listed for this step.
(6) (S)-Malate <=> Oxaloacetate. (S)-Malate + NAD+ <=> Oxaloacetate + NADH + H+ (R00342, EC 1.1.1.37). Catalysed by malate dehydrogenase: mdh (ABRG53_2865).

[Reaction sequence 19 (genes listed for only part of it)]
(1) D-Glucose 1-phosphate <=> ADP-glucose. ATP + D-Glucose 1-phosphate <=> Diphosphate + ADP-glucose (R00948, EC 2.7.7.27). Catalysed by glucose-1-phosphate adenylyltransferase: glgC (ABRG53_2658).
(2) ADP-glucose <=> Amylose. ADP-glucose + Amylose <=> ADP + Amylose (R02421, EC 2.4.1.21). Catalysed by starch synthase: glgA (ABRG53_3211).
(3) Amylose <=> Starch (R02110, EC 2.4.1.18). Catalysed by 1,4-alpha-glucan branching enzyme: glgB (ABRG53_0061); 1,4-alpha-glucan branching enzyme: ABRG53_3090.
(4) Starch <=> Maltodextrin. Starch + n H2O <=> (n+1) Maltodextrin (R11261, EC 3.2.1.68). Catalysed by isoamylase: glgX (ABRG53_4002).
(5) Maltodextrin <=> 1-alpha-D-[(1->4)-alpha-D-Glucosyl](n-1)-alpha-D-glucopyranoside. Reaction R01824. No gene is listed for this step.
(6) 1-alpha-D-[(1->4)-alpha-D-Glucosyl](n-1)-alpha-D-glucopyranoside <=> alpha,alpha-Trehalose. Reaction R11256. No gene is listed for this step.

[Reaction sequence 20]
(1) Chorismate <=> Prephenate (R01715, EC 5.4.99.5). Catalysed by chorismate mutase: aroH (ABRG53_3426).
(2) Prephenate <=> Phenylpyruvate. Prephenate <=> Phenylpyruvate + H2O + CO2 (R01373, EC 4.2.1.51). Catalysed by prephenate dehydratase: ABRG53_0366.
(3) Phenylpyruvate <=> L-Phenylalanine. L-Phenylalanine + 2-Oxoglutarate <=> Phenylpyruvate + L-Glutamate (R00694, EC 2.6.1.1, 2.6.1.9). Catalysed by aspartate aminotransferase: aspC (ABRG53_0135); histidinol-phosphate aminotransferase: hisC.

[Reaction sequence 21 (genes listed for only part of it)]
(1) L-Valine <=> 3-Methyl-2-oxobutanoic acid. Reaction R01214 (ilvE), as in step 5 of reaction sequence 3.
(2) 3-Methyl-2-oxobutanoic acid <=> 2-Dehydropantoate. 5,10-Methylenetetrahydrofolate + 3-Methyl-2-oxobutanoic acid + H2O <=> Tetrahydrofolate + 2-Dehydropantoate (R01226, EC 2.1.2.11). Catalysed by 3-methyl-2-oxobutanoate hydroxymethyltransferase: panB (ABRG53_1276).
(3) 2-Dehydropantoate <=> (R)-Pantoate. Reaction R02472. No gene is listed for this step.
(4) New starting compound: L-Aspartate <=> beta-Alanine. Reaction R00489. No gene is listed for this step.
(5) (R)-Pantoate + beta-Alanine <=> Pantothenate. ATP + (R)-Pantoate + beta-Alanine <=> AMP + Diphosphate + Pantothenate (R02473, EC 6.3.2.1). Catalysed by pantoate ligase / CMP/dCMP kinase: panC (ABRG53_1559).

[Further reactions]
- trans-Anhydromevalonate 5-phosphate <=> Isopentenyl phosphate. trans-Anhydromevalonate 5-phosphate <=> Isopentenyl phosphate + CO2 (R12895, EC 4.1.1.126). Catalysed by flavin prenyltransferase: ubiX (ABRG53_3019).
- D-Ribulose 1,5-bisphosphate <=> 2-Phosphoglycolate + 3-Phospho-D-glycerate. D-Ribulose 1,5-bisphosphate + Oxygen <=> 3-Phospho-D-glycerate + 2-Phosphoglycolate (R03140, EC 4.1.1.39). Catalysed by ribulose-bisphosphate carboxylase large chain: rbcL (ABRG53_3897); ribulose-bisphosphate carboxylase small chain: rbcS (ABRG53_3895).
- 2-Phosphoglycolate <=> Glycolate. 2-Phosphoglycolate + H2O <=> Glycolate + Orthophosphate (R01334, EC 3.1.3.18). Catalysed by phosphoglycolate phosphatase: ABRG53_2214.
- Glycolate + Oxygen <=> Glyoxylate + Hydrogen peroxide (R00475, EC 1.1.3.15). Catalysed by glycolate dehydrogenase FAD-linked subunit: glcD (ABRG53_4224); glycolate dehydrogenase FAD-binding subunit: ABRG53_1868; glycolate dehydrogenase iron-sulfur subunit: ABRG53_1867.
- Glycine <=> L-Serine. 5,10-Methylenetetrahydrofolate + Glycine + H2O <=> Tetrahydrofolate + L-Serine (R00945, EC 2.1.2.1). Catalysed by glycine hydroxymethyltransferase: glyA (ABRG53_2655).
- D-Glycerate <=> 3-Phospho-D-glycerate. ATP + D-Glycerate <=> ADP + 3-Phospho-D-glycerate (R01514, EC 2.7.1.31). Catalysed by D-glycerate 3-kinase: ABRG53_3958.
- Glycine <=> Ammonia. Glycine + Tetrahydrofolate + NAD+ <=> 5,10-Methylenetetrahydrofolate + Ammonia + CO2 + NADH + H+ (R01221, EC 1.4.1.27). Catalysed by glycine cleavage system P protein (glycine dehydrogenase): gcvP (ABRG53_2828); dihydrolipoyl dehydrogenase: ABRG53_2687; glycine cleavage system T protein (aminomethyltransferase): gcvT (ABRG53_0950); glycine cleavage system H protein: ABRG53_3724.
- Chorismate <=> 4-Hydroxybenzoate. 4-Hydroxybenzoate + Pyruvate <=> Chorismate (R01302, EC 4.1.3.40). Catalysed by chorismate lyase: ycf21 (ABRG53_2666).
- 4-Hydroxybenzoate + all-trans-Polyprenyl diphosphate <=> 4-Hydroxy-3-polyprenylbenzoate. all-trans-Polyprenyl diphosphate + 4-Hydroxybenzoate <=> 4-Hydroxy-3-polyprenylbenzoate + Diphosphate (R05000, EC 2.5.1.39). Catalysed by 4-hydroxybenzoate polyprenyltransferase: ubiA (ABRG53_2618).
- 4-Hydroxy-3-polyprenylbenzoate <=> 2-Polyprenylphenol. 2-Polyprenylphenol + CO2 <=> 4-Hydroxy-3-polyprenylbenzoate (R04985, EC 4.1.1.98). Catalysed by 4-hydroxy-3-polyprenylbenzoate decarboxylase: ubiD (ABRG53_0826); flavin prenyltransferase: ubiX.
- 2-Polyprenyl-6-methoxyphenol <=> 2-Methoxy-6-all-trans-polyprenyl-1,4-benzoquinol. 2-Polyprenyl-6-methoxyphenol + Oxygen <=> 2-Methoxy-6-all-trans-polyprenyl-1,4-benzoquinol + H2O (R12658, EC 1.14.13.-). Catalysed by 2-octaprenyl-6-methoxyphenol hydroxylase: ubiH (ABRG53_0012).
- D-Fructose 6-phosphate <=> D-Mannose 6-phosphate. D-Mannose 6-phosphate <=> D-Fructose 6-phosphate (R00772, EC 5.3.1.8). Catalysed by mannose-6-phosphate isomerase: ABRG53_0739.
- D-Mannose 6-phosphate <=> D-Mannose 1-phosphate (R01818, EC 5.4.2.8). Catalysed by mannose-1-phosphate guanylyltransferase / phosphomannomutase: ABRG53_2361.
- D-Mannose 1-phosphate <=> GDP-mannose. GTP + D-Mannose 1-phosphate <=> Diphosphate + GDP-mannose (R00885, EC 2.7.7.13). Catalysed by mannose-1-phosphate guanylyltransferase: ABRG53_0891; mannose-1-phosphate guanylyltransferase / phosphomannomutase: ABRG53_2361.
- Uroporphyrinogen III <=> Precorrin 2. 2 S-Adenosyl-L-methionine + Uroporphyrinogen III <=> 2 S-Adenosyl-L-homocysteine + Precorrin 2 (R03194, EC 2.1.1.107). Catalysed by uroporphyrin-III C-methyltransferase: cysG (ABRG53_2903); uroporphyrinogen III methyltransferase / synthase: hemD.
- Anthraniloyl-CoA <=> 2-Methylquinolin-4-ol. Anthraniloyl-CoA + 2 Malonyl-CoA <=> 2-Methylquinolin-4-ol + 3 CO2 + 3 CoA (R12049, EC 2.3.1.-). Catalysed by acyl carrier protein: acpP (ABRG53_1628), ABRG53_e068.
- Indoleglycerol phosphate <=> Indole. Indoleglycerol phosphate <=> Indole + D-Glyceraldehyde 3-phosphate (R02340, EC 4.2.1.20). Catalysed by tryptophan synthase alpha chain: trpA; tryptophan synthase beta chain: trpB.
- L-Methionine <=> S-Adenosyl-L-methionine. Orthophosphate + Diphosphate + S-Adenosyl-L-methionine <=> ATP + L-Methionine + H2O (R00177, EC 2.5.1.6). Catalysed by S-adenosylmethionine synthetase: ABRG53_1139.
- beta-Carotene <=> Echinenone. beta-Carotene + 2 Reduced acceptor + 2 Oxygen <=> Echinenone + 2 Acceptor + 3 H2O (R05345, EC 1.14.99.63). Catalysed by beta-carotene/zeaxanthin 4-ketolase: ABRG53_3046.
- Echinenone <=> Canthaxanthin. Echinenone + 2 Reduced acceptor + 2 Oxygen <=> Canthaxanthin + 2 Acceptor + 3 H2O (R07563, EC 1.14.99.63). Catalysed by beta-carotene/zeaxanthin 4-ketolase: ABRG53_3046.
- L-Arogenate <=> L-Tyrosine. L-Arogenate + NADP+ <=> L-Tyrosine + CO2 + NADPH + H+ (R00733, EC 1.3.1.78). Catalysed by arogenate dehydrogenase (NADP+): tyrA (ABRG53_1798).
- L-Arogenate <=> L-Phenylalanine. L-Arogenate <=> L-Phenylalanine + H2O + CO2 (R00691, EC 4.2.1.51). Catalysed by prephenate dehydratase: ABRG53_0366.
- L-Histidine => Hercynine. L-Histidine + 3 S-Adenosyl-L-methionine + H+ <=> Hercynine + 3 S-Adenosyl-L-homocysteine (R01169, EC 2.1.1.44). Catalysed by L-histidine Nalpha-methyltransferase: ABRG53_3845.
- trans,trans-Farnesyl diphosphate <=> di-trans,poly-cis-Undecaprenyl diphosphate. trans,trans-Farnesyl diphosphate + 8 Isopentenyl diphosphate <=> di-trans,poly-cis-Undecaprenyl diphosphate + 8 Diphosphate (R06447, EC 2.5.1.31). Catalysed by undecaprenyl diphosphate synthase: uppS (ABRG53_1728).
- Acyl-carrier protein + Malonyl-CoA <=> Malonyl-[acyl-carrier protein]. Malonyl-CoA + Acyl-carrier protein <=> CoA + Malonyl-[acyl-carrier protein] (R01626, EC 2.3.1.39). Catalysed by [acyl-carrier-protein] S-malonyltransferase: fabD (ABRG53_0127).
- Acetyl-CoA <=> Malonyl-CoA. ATP + Acetyl-CoA + HCO3- <=> ADP + Orthophosphate + Malonyl-CoA (R00742, EC 6.4.1.2). Catalysed by acetyl-CoA carboxylase, biotin carboxylase subunit: accC (ABRG53_2671); acetyl-CoA carboxylase carboxyl transferase subunit alpha: accA (ABRG53_3726); acetyl-CoA carboxylase carboxyl transferase subunit beta: accD (ABRG53_3924); acetyl-CoA carboxylase biotin carboxyl carrier protein: accB (ABRG53_2957).
- Acetaldehyde <=> Acetate. Acetaldehyde + NAD+ + H2O <=> Acetate + NADH + H+ (R00710, EC 1.2.1.3). Catalysed by aldehyde dehydrogenase (NAD+): ABRG53_4268.
- Acetate <=> Acetyl-CoA. ATP + Acetate + CoA <=> AMP + Diphosphate + Acetyl-CoA (R00235, EC 6.2.1.1). Catalysed by acetyl-CoA synthetase: acsA (ABRG53_2554).
- cis-beta-D-Glucosyl-2-hydroxycinnamate <=> cis-2-Hydroxycinnamate. cis-beta-D-Glucosyl-2-hydroxycinnamate + H2O <=> cis-2-Hydroxycinnamate + D-Glucose (R04998, EC 3.2.1.21). Catalysed by beta-glucosidase: bgl (ABRG53_2974).
- Malonyl-CoA <=> Dodecanoyl-[acyl-carrier protein]. Malonyl-CoA + Acetyl-CoA <=> Dodecanoyl-[acyl-carrier protein] (R11671). Catalysed by 3-oxoacyl-[acyl-carrier protein] reductase: ABRG53_1635, fabG (ABRG53_3792); enoyl-[acyl-carrier protein] reductase I: ABRG53_3833; [acyl-carrier-protein] S-malonyltransferase: fabD.
- L-Aspartate <=> Oxaloacetate. L-Aspartate + 2-Oxoglutarate <=> Oxaloacetate + L-Glutamate (R00355, EC 2.6.1.1). Catalysed by aspartate aminotransferase: aspC.
- Pyruvate <=> Phosphoenolpyruvate. ATP + Pyruvate + H2O <=> AMP + Phosphoenolpyruvate + Orthophosphate (R00199, EC 2.7.9.2). Catalysed by pyruvate, water dikinase: ppsA (ABRG53_2237).
- Pyruvate <=> Phosphoenolpyruvate. ATP + Pyruvate <=> ADP + Phosphoenolpyruvate (R00200, EC 2.7.1.40). Catalysed by pyruvate kinase: pykF (ABRG53_1658), pykF (ABRG53_3012).
- Pyruvate <=> Acetyl-CoA. Pyruvate + CoA + NAD+ <=> Acetyl-CoA + CO2 + NADH + H+ (R00209, EC 1.2.1.104). Catalysed by pyruvate dehydrogenase E1 component subunit alpha: pdhA (ABRG53_2776); pyruvate dehydrogenase E1 component subunit beta: pdhB (ABRG53_3073); dihydrolipoyl dehydrogenase: ABRG53_2687; pyruvate dehydrogenase E2 component (dihydrolipoyllysine-residue acetyltransferase): pdhC (ABRG53_3528).
- 4-Coumarate <=> 4-Hydroxystyrene. 4-Coumarate <=> 4-Hydroxystyrene + CO2 (R02952, EC 4.1.1.102). Catalysed by flavin prenyltransferase: ubiX.
- (S)-4-Hydroxymandelate <=> 4-Hydroxyphenylglyoxylate. (S)-4-Hydroxymandelate + Oxygen <=> 4-Hydroxyphenylglyoxylate + Hydrogen peroxide (R06633, EC 1.1.3.46). Catalysed by 4-hydroxymandelate oxidase: ABRG53_a068, ABRG53_a072.
- L-Tyrosine <=> 3-(4-Hydroxyphenyl)pyruvate. L-Tyrosine + 2-Oxoglutarate <=> 3-(4-Hydroxyphenyl)pyruvate + L-Glutamate (R00734, EC 2.6.1.1, 2.6.1.9). Catalysed by aspartate aminotransferase: aspC; histidinol-phosphate aminotransferase: hisC.
- Geranylgeranyl diphosphate <=> Phytyl diphosphate. Geranylgeranyl diphosphate + 3 H+ + 3 NADPH <=> Phytyl diphosphate + 3 NADP+ (R02063, EC 1.3.1.83). Catalysed by geranylgeranyl diphosphate/geranylgeranyl-bacteriochlorophyllide a reductase: chlP (ABRG53_0355).
- Geranylgeranyl diphosphate <=> all-trans-Nonaprenyl diphosphate. Geranylgeranyl diphosphate + 5 Isopentenyl diphosphate <=> all-trans-Nonaprenyl diphosphate + 5 Diphosphate (R09251, EC 2.5.1.85). Catalysed by all-trans-nonaprenyl-diphosphate synthase: ABRG53_3209.
- Dimethylallyl diphosphate <=> tRNA containing 6-isopentenyladenosine. Dimethylallyl diphosphate + tRNA adenine <=> Diphosphate + tRNA containing 6-isopentenyladenosine (R01122, EC 2.5.1.75). Catalysed by tRNA dimethylallyltransferase: miaA (ABRG53_0143).
- Dimethylallyl diphosphate <=> 1-Hydroxy-2-methyl-2-butenyl 4-diphosphate. Dimethylallyl diphosphate + 2 Oxidized ferredoxin + H2O <=> 1-Hydroxy-2-methyl-2-butenyl 4-diphosphate + 2 Reduced ferredoxin + 2 H+ (R08210, EC 1.17.7.4). Catalysed by 4-hydroxy-3-methylbut-2-en-1-yl diphosphate reductase: ABRG53_2772.
- Isochorismate <=> Salicylate. Isochorismate <=> Salicylate + Pyruvate (R06602, EC 4.2.99.21). Catalysed by salicylate synthetase: mbtI (ABRG53_e066).
- 2-Oxoglutarate <=> Succinyl-CoA. 2-Oxoglutarate + CoA + NAD+ <=> Succinyl-CoA + CO2 + NADH + H+ (R08549, EC 1.2.1.105). Catalysed by dihydrolipoyl dehydrogenase: ABRG53_2687.
- L-Glutamate <=> 2-Oxoglutarate. 2 L-Glutamate + NADP+ <=> L-Glutamine + 2-Oxoglutarate + NADPH + H+ (R00114, EC 1.4.1.13). Catalysed by glutamate synthase (NADPH) small chain: gltD (ABRG53_1948).
- L-Glutamate <=> L-Glutamyl 5-phosphate. ATP + L-Glutamate <=> ADP + L-Glutamyl 5-phosphate (R00239, EC 2.7.2.11). Catalysed by glutamate 5-kinase: proB (ABRG53_1596).
- L-Glutamate <=> N-Acetyl-L-glutamate. Acetyl-CoA + L-Glutamate <=> CoA + N-Acetyl-L-glutamate (R00259, EC 2.3.1.1). Catalysed by glutamate N-acetyltransferase / amino-acid N-acetyltransferase: argJ (ABRG53_2632).
- N-Acetyl-L-glutamate <=> N-Acetyl-L-glutamate 5-phosphate. ATP + N-Acetyl-L-glutamate <=> ADP + N-Acetyl-L-glutamate 5-phosphate (R02649, EC 2.7.2.8). Catalysed by acetylglutamate kinase: argB (ABRG53_2281).
- Uroporphyrinogen I <=> Coproporphyrinogen I. Uroporphyrinogen I <=> Coproporphyrinogen I + 4 CO2 (R04972, EC 4.1.1.37). Catalysed by uroporphyrinogen decarboxylase: hemE.
- Coproporphyrinogen III <=> Coproporphyrin III. Coproporphyrinogen III + 3 Oxygen <=> Coproporphyrin III + 3 Hydrogen peroxide (R04178, EC 1.3.3.15). Catalysed by protoporphyrinogen/coproporphyrinogen III oxidase: hemG.
- Protoporphyrin <=> Magnesium protoporphyrin. ATP + Protoporphyrin + Magnesium cation + H2O <=> ADP + Orthophosphate + Magnesium protoporphyrin + 2 H+ (R03877, EC 6.6.1.1). Catalysed by magnesium chelatase subunit H: chlH (ABRG53_1470); magnesium chelatase subunit D: chlD (ABRG53_1527), ABRG53_1899; magnesium chelatase subunit I: chlI (ABRG53_1902), chlI (ABRG53_2475).
- Magnesium protoporphyrin <=> Magnesium protoporphyrin monomethyl ester. S-Adenosyl-L-methionine + Magnesium protoporphyrin <=> S-Adenosyl-L-homocysteine + Magnesium protoporphyrin monomethyl ester (R04237, EC 2.1.1.11). Catalysed by magnesium-protoporphyrin O-methyltransferase: chlM (ABRG53_3295).
- Magnesium protoporphyrin monomethyl ester <=> 13(1)-Hydroxy-magnesium-protoporphyrin IX 13-monomethyl ester. Magnesium protoporphyrin monomethyl ester + NADPH + H+ + Oxygen <=> 13(1)-Hydroxy-magnesium-protoporphyrin IX 13-monomethyl ester + NADP+ + H2O (R06265, EC 1.14.13.81). Catalysed by magnesium-protoporphyrin IX monomethyl ester (oxidative) cyclase: acsF (ABRG53_0108), acsF (ABRG53_3949).
- 13(1)-Hydroxy-magnesium-protoporphyrin IX 13-monomethyl ester <=> 13(1)-Oxo-magnesium-protoporphyrin IX 13-monomethyl ester. 13(1)-Hydroxy-magnesium-protoporphyrin IX 13-monomethyl ester + NADPH + H+ + Oxygen <=> 13(1)-Oxo-magnesium-protoporphyrin IX 13-monomethyl ester + NADP+ + 2 H2O (R06266, EC 1.14.13.81). Catalysed by magnesium-protoporphyrin IX monomethyl ester (oxidative) cyclase: acsF.
- 13(1)-Oxo-magnesium-protoporphyrin IX 13-monomethyl ester <=> Divinylprotochlorophyllide. 13(1)-Oxo-magnesium-protoporphyrin IX 13-monomethyl ester + NADPH + H+ + Oxygen <=> Divinylprotochlorophyllide + NADP+ + 2 H2O (R06267, EC 1.14.13.81). Catalysed by magnesium-protoporphyrin IX monomethyl ester (oxidative) cyclase: acsF.
- 13(1)-Oxo-magnesium-protoporphyrin IX 13-monomethyl ester <=> Divinylprotochlorophyllide. 13(1)-Oxo-magnesium-protoporphyrin IX 13-monomethyl ester + S-Adenosyl-L-methionine <=> Divinylprotochlorophyllide + 5'-Deoxyadenosine + L-Methionine (R06270, EC 1.21.98.3). Catalysed by anaerobic magnesium-protoporphyrin IX monomethyl ester cyclase: bchE (ABRG53_d061).
- 13(1)-Hydroxy-magnesium-protoporphyrin IX 13-monomethyl ester <=> 13(1)-Oxo-magnesium-protoporphyrin IX 13-monomethyl ester. 13(1)-Hydroxy-magnesium-protoporphyrin IX 13-monomethyl ester + S-Adenosyl-L-methionine <=> 13(1)-Oxo-magnesium-protoporphyrin IX 13-monomethyl ester + 5'-Deoxyadenosine + L-Methionine (R06269, EC 1.21.98.3). Catalysed by anaerobic magnesium-protoporphyrin IX monomethyl ester cyclase: bchE.
- Magnesium protoporphyrin monomethyl ester <=> 13(1)-Hydroxy-magnesium-protoporphyrin IX 13-monomethyl ester. Magnesium protoporphyrin monomethyl ester + S-Adenosyl-L-methionine + H2O <=> 13(1)-Hydroxy-magnesium-protoporphyrin IX 13-monomethyl ester + 5'-Deoxyadenosine + L-Methionine (R06268, EC 1.21.98.3). Catalysed by anaerobic magnesium-protoporphyrin IX monomethyl ester cyclase: bchE.
- Biliverdin <=> (3Z)-Phycocyanobilin. Biliverdin + 4 Reduced ferredoxin <=> (3Z)-Phycocyanobilin + 4 Oxidized ferredoxin (R05817, EC 1.3.7.5). Catalysed by phycocyanobilin:ferredoxin oxidoreductase: pcyA (ABRG53_1939).
- Heme <=> Heme O. Heme + H2O + trans,trans-Farnesyl diphosphate <=> Heme O + Diphosphate (R07411, EC 2.5.1.141). Catalysed by heme o synthase: ctaB (ABRG53_0305).
- Heme O <=> Heme A. Heme O + H2O + 2 Acceptor <=> Heme A + 2 Reduced acceptor (R07412, EC 1.17.99.9). Catalysed by heme a synthase: ABRG53_0306.
- Heme <=> Biliverdin. Heme + 6 Reduced ferredoxin + 3 Oxygen + 6 H+ <=> Biliverdin + Fe2+ + CO + 6 Oxidized ferredoxin + 3 H2O (R11579, EC 1.14.15.20). Catalysed by heme oxygenase (biliverdin-producing, ferredoxin): ABRG53_0105, ABRG53_1300.
- 3-Phospho-D-glycerate <=> 3-Phospho-D-glyceroyl phosphate. ATP + 3-Phospho-D-glycerate <=> ADP + 3-Phospho-D-glyceroyl phosphate (R01512, EC 2.7.2.3). Catalysed by phosphoglycerate kinase: pgk (ABRG53_1149).
- 3-Phospho-D-glycerate <=> 3-Phosphonooxypyruvate. 3-Phospho-D-glycerate + NAD+ <=> 3-Phosphonooxypyruvate + NADH + H+ (R01513, EC 1.1.1.95). Catalysed by D-3-phosphoglycerate dehydrogenase / 2-oxoglutarate reductase: serA (ABRG53_1287), ABRG53_1637.
- L-Serine <=> Pyruvate. L-Serine <=> Pyruvate + Ammonia (R00220, EC 4.3.1.19). Catalysed by threonine dehydratase: ilvA (ABRG53_0871).
- L-Homocysteine <=> L-Methionine. 5-Methyltetrahydrofolate + L-Homocysteine <=> Tetrahydrofolate + L-Methionine (R00946, EC 2.1.1.13). Catalysed by 5-methyltetrahydrofolate--homocysteine methyltransferase: ABRG53_3941.
- 2-(2'-Methylthio)ethylmalic acid <=> 3-(2'-Methylthio)ethylmalic acid (R08620, EC 4.2.1.170). Catalysed by 3-isopropylmalate/(R)-2-methylmalate dehydratase large subunit: leuC.
- 2-Oxo-5-methylthiopentanoic acid <=> Homomethionine. 2-Oxo-5-methylthiopentanoic acid + L-Amino acid <=> Homomethionine + 2-Oxo acid (R08622, EC 2.6.1.-). Catalysed by branched-chain amino acid aminotransferase: ilvE.
- 2-Phospho-D-glycerate <=> Phosphoenolpyruvate. 2-Phospho-D-glycerate <=> Phosphoenolpyruvate + H2O (R00658, EC 4.2.1.11). Catalysed by enolase 1/2/3: eno (ABRG53_0831).
- 2-Phospho-D-glycerate <=> 3-Phospho-D-glycerate (R01518, EC 5.4.2.12). Catalysed by 2,3-bisphosphoglycerate-independent phosphoglycerate mutase: ABRG53_1394.
- Ammonia <=> L-Glutamine. L-Glutamine + H2O <=> L-Glutamate + Ammonia (R00256, EC 3.5.1.2, 6.3.5.5). Catalysed by glutaminase: ABRG53_1631; carbamoyl-phosphate synthase large subunit: carB; carbamoyl-phosphate synthase small subunit: carA; phosphoribosylformylglycinamidine synthase subunit PurQ / glutaminase: purQ (ABRG53_2893).
- L-Proline <=> (S)-1-Pyrroline-5-carboxylate. L-Proline + NAD+ <=> (S)-1-Pyrroline-5-carboxylate + NADH + H+ (R01248, EC 1.5.1.2). Catalysed by pyrroline-5-carboxylate reductase: proC (ABRG53_4083).
- L-Proline <=> (S)-1-Pyrroline-5-carboxylate. L-Proline + NADP+ <=> (S)-1-Pyrroline-5-carboxylate + NADPH + H+ (R01251, EC 1.5.1.2). Catalysed by pyrroline-5-carboxylate reductase: proC.
- L-Proline <=> (S)-1-Pyrroline-5-carboxylate. L-Proline + Quinone <=> (S)-1-Pyrroline-5-carboxylate + Hydroquinone (R01253, EC 1.5.5.2). Catalysed by RHH-type transcriptional regulator, proline utilization regulon repressor / proline dehydrogenase / delta 1-pyrroline-5-carboxylate dehydrogenase: ABRG53_0618.
- Links D-Glyceraldehyde and D-Glycerate. D-Glyceraldehyde + NAD+ + H2O <=> D-Glycerate + NADH + H+ (R01752, EC 1.2.1.3). Catalysed by aldehyde dehydrogenase (NAD+): ABRG53_4268.

The pathway described above: Biosynthesis of secondary metabolites - Pseudanabaena sp. ABRG5-3
KEGG pathway pser01110
